One subsystem of BC05_53 (blhansen/GEM_method_review), a genome-scale metabolic model of an organism or community that the file does not name: 161 reactions and 95 genes.
The model file names no subsystems; reactions are grouped by the subsystem or pathway that their identifiers have in BiGG, VMH, KEGG or MetaCyc, so a group may be only a fragment of its pathway.

- gamma-aminobutyric acid [extracellular space] + H+ [extracellular space] <-> gamma-aminobutyric acid [cytoplasm] + H+ [cytoplasm]. 4-aminobutyrate reversible transport in via proton symport, encoded by HGNC:18761.
- gamma-aminobutyric acid [extracellular space] + 2 sodium(1+) [extracellular space] <-> gamma-aminobutyric acid [cytoplasm] + 2 sodium(1+) [cytoplasm]. 4-aminobutyrate reversible transport in via sodium symport (1:2), encoded by HGNC:11042 or HGNC:11044 or HGNC:11045 or HGNC:11046.
- 2-oxoglutarate(2-) [extracellular space] + 3 sodium(1+) [extracellular space] <-> 2-oxoglutarate(2-) [cytoplasm] + 3 sodium(1+) [cytoplasm]. AKG transport via sodium symport, encoded by HGNC:14430.
- 2-oxoglutarate(2-) [cytoplasm] + pyruvate [extracellular space] <-> 2-oxoglutarate(2-) [extracellular space] + pyruvate [cytoplasm]. Major Facilitator(MFS) TCDB:2.A.1.13.1, no gene assigned.
- acetate [cytoplasm] + 2-oxoglutarate(2-) [extracellular space] <-> acetate [extracellular space] + 2-oxoglutarate(2-) [cytoplasm]. Major Facilitator(MFS) TCDB:2.A.1.13.1, no gene assigned.
- acetate [extracellular space] + H+ [extracellular space] <-> acetate [cytoplasm] + H+ [cytoplasm]. acetate reversible transport via proton symport, no gene assigned.
- acetate [extracellular space] + all-trans-retinoate [cytoplasm] <-> acetate [cytoplasm] + all-trans-retinoate [extracellular space]. Major Facilitator(MFS) TCDB:2.A.1.13.1, no gene assigned.
- all-trans-retinoate [cytoplasm] <-> all-trans-retinoate [extracellular space]. retinoic acid transport, no gene assigned.
- acetoacetate [cytoplasm] + all-trans-retinoate [extracellular space] <-> acetoacetate [extracellular space] + all-trans-retinoate [cytoplasm]. Major Facilitator(MFS) TCDB:2.A.1.13.1, no gene assigned.
- acetoacetate [cytoplasm] + 2-oxoglutarate(2-) [extracellular space] <-> acetoacetate [extracellular space] + 2-oxoglutarate(2-) [cytoplasm]. Major Facilitator(MFS) TCDB:2.A.1.13.1, no gene assigned.
- 2-oxoglutarate(2-) [extracellular space] + formate [cytoplasm] <-> 2-oxoglutarate(2-) [cytoplasm] + formate [extracellular space]. Major Facilitator(MFS) TCDB:2.A.1.13.1, no gene assigned.
- 2-oxoglutarate(2-) [extracellular space] + (S)-lactate [cytoplasm] <-> 2-oxoglutarate(2-) [cytoplasm] + (S)-lactate [extracellular space]. Major Facilitator(MFS) TCDB:2.A.1.13.1, no gene assigned.
- 2-oxoglutarate(2-) [extracellular space] + (R)-3-hydroxybutyrate [cytoplasm] <-> 2-oxoglutarate(2-) [cytoplasm] + (R)-3-hydroxybutyrate [extracellular space]. Major Facilitator(MFS) TCDB:2.A.1.13.1, no gene assigned.
- 2-oxoglutarate(2-) [cytoplasm] + folic acid [extracellular space] + sodium(1+) [extracellular space] <-> 2-oxoglutarate(2-) [extracellular space] + folic acid [cytoplasm] + sodium(1+) [cytoplasm]. folate transport by OAT1, encoded by HGNC:10970.
- L-alanine [extracellular space] + H+ [cytoplasm] + 2 sodium(1+) [extracellular space] <-> L-alanine [cytoplasm] + H+ [extracellular space] + 2 sodium(1+) [cytoplasm]. Alanine transport (Na, H coupled), encoded by HGNC:18044 or HGNC:18070.
- D-alanyl-D-alanine + H2O <-> 2 L-alanine in the cytoplasm. Hydrolysis of Alanylalanine, encoded by HGNC:20675 or HGNC:24437.
- L-alanine [extracellular space] + H+ [extracellular space] <-> L-alanine [cytoplasm] + H+ [cytoplasm]. L-alanine reversible transport via proton symport, encoded by HGNC:18761 or HGNC:18762.
- L-alanine [extracellular space] <-> L-alanine [cytoplasm]. transport of alanine  via PAT4, encoded by HGNC:19660.
- choline [extracellular space] + sodium(1+) [extracellular space] <-> choline [cytoplasm] + sodium(1+) [cytoplasm]. choline, sodium cotransport, encoded by HGNC:14025.
- choline [extracellular space] <-> choline [cytoplasm]. Choline uniport, encoded by HGNC:10966 or HGNC:10969.
- all-cis-docosa-7,10,13,16-tetraenoic acid [cytoplasm] + sodium(1+) [cytoplasm] <-> all-cis-docosa-7,10,13,16-tetraenoic acid [extracellular space] + sodium(1+) [extracellular space]. fatty acid electroneutral transport, encoded by HGNC:10996 or HGNC:10999.
- all-cis-docosa-7,10,13,16-tetraenoic acid [extracellular space] <-> all-cis-docosa-7,10,13,16-tetraenoic acid [cytoplasm]. fatty acid transport via diffusion, no gene assigned.
- (R)-carnitine [extracellular space] + sodium(1+) [extracellular space] -> (R)-carnitine [cytoplasm] + sodium(1+) [cytoplasm]. L-carnitine inward transport by Na+ symport, encoded by HGNC:10969.
- (R)-carnitine [extracellular space] <-> (R)-carnitine [cytoplasm]. L-carnitine reversible transport, encoded by HGNC:10969.
- sodium(1+) [cytoplasm] + (15Z)-tetracosenoate [cytoplasm] <-> sodium(1+) [extracellular space] + (15Z)-tetracosenoate [extracellular space]. fatty acid electroneutral transport, encoded by HGNC:10996 or HGNC:10999.
- cytidine [extracellular space] + sodium(1+) [extracellular space] -> cytidine [cytoplasm] + sodium(1+) [cytoplasm]. cytidine transport in via sodium symport, encoded by HGNC:11001 or HGNC:16484.
- D-fructose [extracellular space] + sodium(1+) [extracellular space] <-> D-fructose [cytoplasm] + sodium(1+) [cytoplasm]. D-fructose transport  via sodium cotransport, encoded by HGNC:22146 or HGNC:23155.
- D-fructose [extracellular space] <-> D-fructose [cytoplasm]. D-fructose transport in via uniport, encoded by HGNC:11006 or HGNC:11010 or HGNC:13445 or HGNC:13812 or HGNC:14239.
- D-galactose [extracellular space] + sodium(1+) [extracellular space] <-> D-galactose [cytoplasm] + sodium(1+) [cytoplasm]. galactose transport via sodium symport, encoded by HGNC:11037 or HGNC:22146 or HGNC:23155.
- D-galactose [extracellular space] <-> D-galactose [cytoplasm]. galactose transport (uniport), encoded by HGNC:11005 or HGNC:11006 or HGNC:11007 or HGNC:13444 or HGNC:13812.
- D-galactose [extracellular space] + 2 H+ [extracellular space] <-> D-galactose [cytoplasm] + 2 H+ [cytoplasm]. D-galactose transport  via proton symport, encoded by HGNC:11036.
- D-glucopyranose [extracellular space] + sodium(1+) [extracellular space] <-> D-glucopyranose [cytoplasm] + sodium(1+) [cytoplasm]. glucose transport via sodium symport, encoded by HGNC:11037 or HGNC:11038 or HGNC:22146 or HGNC:23091 or HGNC:23155 or HGNC:28750.
- D-glucopyranose [extracellular space] + 2 H+ [extracellular space] <-> D-glucopyranose [cytoplasm] + 2 H+ [cytoplasm]. D-glucose transport in via proton symport, encoded by HGNC:11036.
- L-glutamine [extracellular space] + H+ [cytoplasm] + 2 sodium(1+) [extracellular space] <-> L-glutamine [cytoplasm] + H+ [extracellular space] + 2 sodium(1+) [cytoplasm]. Glutamine transport (Na, H coupled), encoded by HGNC:18044 or HGNC:18070.
- L-cysteine [extracellular space] + L-glutamine [cytoplasm] <-> L-cysteine [cytoplasm] + L-glutamine [extracellular space]. L-cysteine/L-glutamine reversible exchanger, encoded by (HGNC:11026 and HGNC:11058) or (HGNC:11026 and HGNC:11063).
- L-cysteine [extracellular space] + L-threonine [cytoplasm] <-> L-cysteine [cytoplasm] + L-threonine [extracellular space]. Amino Acid-Polyamine-Organocation (APC) TCDB:2.A.3.8.1, encoded by HGNC:11063.
- L-cysteine [cytoplasm] + L-lysinium(1+) [extracellular space] -> L-cysteine [extracellular space] + L-lysinium(1+) [cytoplasm]. Amino Acid-Polyamine-Organocation (APC) TCDB:2.A.3.8.15, encoded by HGNC:11067.
- L-cysteine [extracellular space] + H+ [cytoplasm] + sodium(1+) [extracellular space] <-> L-cysteine [cytoplasm] + H+ [extracellular space] + sodium(1+) [cytoplasm]. transport of L-Cysteine into the cell coupled with co-transport with Sodium and counter transport with proton by SNAT5 transporter., encoded by HGNC:18070.
- D-mannose [extracellular space] + sodium(1+) [extracellular space] <-> D-mannose [cytoplasm] + sodium(1+) [cytoplasm]. D-mannose transport via sodium cotransport, encoded by HGNC:22146 or HGNC:23155.
- D-mannose [extracellular space] <-> D-mannose [cytoplasm]. mannose transport (uniport), encoded by HGNC:11005 or HGNC:11006 or HGNC:11007.
- chloride [cytoplasm] + H+ [cytoplasm] + hydrogencarbonate [extracellular space] + sodium(1+) [extracellular space] <-> chloride [extracellular space] + H+ [extracellular space] + hydrogencarbonate [cytoplasm] + sodium(1+) [cytoplasm]. bicarbonate transport (HCl/NaHCO3 exchange), encoded by HGNC:11034 or HGNC:13811.
- 2 chloride [extracellular space] + hydrogencarbonate [cytoplasm] -> 2 chloride [cytoplasm] + hydrogencarbonate [extracellular space]. chloride transport via bicarbonate countertransport (2:1), encoded by HGNC:14472.
- chloride [extracellular space] + ammonium [extracellular space] <-> chloride [cytoplasm] + ammonium [cytoplasm]. K+-Cl- cotransporter (NH4+), encoded by HGNC:10913 or HGNC:10914 or HGNC:10915.
- chloride [cytoplasm] + 2 sulfate [extracellular space] -> chloride [extracellular space] + 2 sulfate [cytoplasm]. sulfate transport via chloride countertransport (2:1), encoded by HGNC:14472.
- 2 chloride [extracellular space] + H2O [cytoplasm] -> 2 chloride [cytoplasm] + H2O [extracellular space]. chloride transport via hydroxide countertransport (2:1), encoded by HGNC:14472.
- chloride [extracellular space] + glycine [extracellular space] + 3 sodium(1+) [extracellular space] <-> chloride [cytoplasm] + glycine [cytoplasm] + 3 sodium(1+) [cytoplasm]. glycine reversible transport via sodium and chloride symport (3:1:1), encoded by HGNC:11051.
- Gly-Pro + H2O <-> glycine + L-proline in the cytoplasm. hydrolysis of Prolylglycine in the small intestine for cellular uptake (EC 3.4.13.18), encoded by HGNC:8840.
- glycine [extracellular space] + H+ [extracellular space] <-> glycine [cytoplasm] + H+ [cytoplasm]. glycine reversible transport via proton symport, encoded by HGNC:18761 or HGNC:18762.
- glycine [extracellular space] + H+ [cytoplasm] + sodium(1+) [extracellular space] <-> glycine [cytoplasm] + H+ [extracellular space] + sodium(1+) [cytoplasm]. transport of Glycine into the cell coupled with co-transport with Sodium and counter transport with proton by SNAT5 transporter., encoded by HGNC:18070.
- H+ [extracellular space] + sodium(1+) [cytoplasm] <-> H+ [cytoplasm] + sodium(1+) [extracellular space]. sodium proton antiporter (H:NA is 1:1), encoded by HGNC:11071 or HGNC:11072 or HGNC:11073 or HGNC:11077 or HGNC:11078.
- sodium(1+) [cytoplasm] + ammonium [extracellular space] <-> sodium(1+) [extracellular space] + ammonium [cytoplasm]. sodium/ammonium proton antiporter, encoded by HGNC:11071 or HGNC:11072 or HGNC:11073.
- calcium(2+) [extracellular space] + 4 sodium(1+) [cytoplasm] + ammonium [extracellular space] <-> calcium(2+) [cytoplasm] + 4 sodium(1+) [extracellular space] + ammonium [cytoplasm]. Na+/Ca2+-NH4+ exchange, encoded by HGNC:10975 or HGNC:10976.
- ATP(4-) [cytoplasm] + calcium(2+) [cytoplasm] + H2O [cytoplasm] -> ADP(3-) [cytoplasm] + calcium(2+) [extracellular space] + H+ [extracellular space] + phosphate [cytoplasm]. Ca ATPase, encoded by HGNC:814 or HGNC:815 or HGNC:816 or HGNC:817.
- 2 sodium(1+) [extracellular space] + succinate(2-) [extracellular space] <-> 2 sodium(1+) [cytoplasm] + succinate(2-) [cytoplasm]. succinate transport via sodium symport, encoded by HGNC:10917.
- citrate(3-) [extracellular space] + 4 sodium(1+) [extracellular space] <-> citrate(3-) [cytoplasm] + 4 sodium(1+) [cytoplasm]. citrate transport via sodium symport, encoded by HGNC:23089.
- citrate(3-) [extracellular space] + H+ [extracellular space] <-> citrate(3-) [cytoplasm] + H+ [cytoplasm]. Active transport, no gene assigned.
- 1.5 sodium(1+) [extracellular space] + phosphate [extracellular space] <-> 1.5 sodium(1+) [cytoplasm] + phosphate [cytoplasm]. phosphate transport in/out via Na+ symporter, encoded by HGNC:10946 or HGNC:10947.
- 2 sodium(1+) [extracellular space] + phosphate [extracellular space] <-> 2 sodium(1+) [cytoplasm] + phosphate [cytoplasm]. phosphate transport in/out via two Na+ symporter, encoded by HGNC:20305.
- 3 hydrogencarbonate [extracellular space] + sodium(1+) [extracellular space] <-> 3 hydrogencarbonate [cytoplasm] + sodium(1+) [cytoplasm]. Bicarbonate transport (Na/HCO3 1:3 cotransport), encoded by HGNC:11030.
- bis(beta-glucosyluronate)bilirubin [extracellular space] + hydrogencarbonate [cytoplasm] <-> bis(beta-glucosyluronate)bilirubin [cytoplasm] + hydrogencarbonate [extracellular space]. bilirubin beta-diglucuronide transport via bicarbonate countertransport, encoded by HGNC:10959.
- bis(beta-glucosyluronate)bilirubin [extracellular space] + glutathionate(1-) [cytoplasm] + hydrogencarbonate [cytoplasm] <-> bis(beta-glucosyluronate)bilirubin [cytoplasm] + glutathionate(1-) [extracellular space] + hydrogencarbonate [extracellular space]. Resistance-Nodulation-Cell Division (RND) TCDB:2.A.60.1.5, encoded by HGNC:10959.
- lithocholate [extracellular space] + glutathionate(1-) [cytoplasm] + hydrogencarbonate [cytoplasm] <-> lithocholate [cytoplasm] + glutathionate(1-) [extracellular space] + hydrogencarbonate [extracellular space]. Resistance-Nodulation-Cell Division (RND) TCDB:2.A.60.1.14, encoded by HGNC:10956.
- lithocholate [extracellular space] + glutathionyl-leuc4 [cytoplasm] + hydrogencarbonate [cytoplasm] <-> lithocholate [cytoplasm] + glutathionyl-leuc4 [extracellular space] + hydrogencarbonate [extracellular space]. Resistance-Nodulation-Cell Division (RND) TCDB:2.A.60.1.14, encoded by HGNC:10956.
- lithocholate [extracellular space] + S-(2,4-dinitrophenyl)glutathione [cytoplasm] + hydrogencarbonate [cytoplasm] <-> lithocholate [cytoplasm] + S-(2,4-dinitrophenyl)glutathione [extracellular space] + hydrogencarbonate [extracellular space]. Resistance-Nodulation-Cell Division (RND) TCDB:2.A.60.1.14, encoded by HGNC:10956.
- lithocholate [extracellular space] + S-glutathionyl-ethacrynic-acid [cytoplasm] + hydrogencarbonate [cytoplasm] <-> lithocholate [cytoplasm] + S-glutathionyl-ethacrynic-acid [extracellular space] + hydrogencarbonate [extracellular space]. Resistance-Nodulation-Cell Division (RND) TCDB:2.A.60.1.14, encoded by HGNC:10956.
- glycolithocholate [extracellular space] + S-glutathionyl-ethacrynic-acid [cytoplasm] + hydrogencarbonate [cytoplasm] <-> glycolithocholate [cytoplasm] + S-glutathionyl-ethacrynic-acid [extracellular space] + hydrogencarbonate [extracellular space]. Resistance-Nodulation-Cell Division (RND) TCDB:2.A.60.1.14, encoded by HGNC:10956.
- glycolithocholate [extracellular space] + glutathionate(1-) [cytoplasm] + hydrogencarbonate [cytoplasm] <-> glycolithocholate [cytoplasm] + glutathionate(1-) [extracellular space] + hydrogencarbonate [extracellular space]. Resistance-Nodulation-Cell Division (RND) TCDB:2.A.60.1.14, encoded by HGNC:10956.
- glycolithocholate [extracellular space] + glutathionyl-leuc4 [cytoplasm] + hydrogencarbonate [cytoplasm] <-> glycolithocholate [cytoplasm] + glutathionyl-leuc4 [extracellular space] + hydrogencarbonate [extracellular space]. Resistance-Nodulation-Cell Division (RND) TCDB:2.A.60.1.14, encoded by HGNC:10956.
- glycolithocholate [extracellular space] + S-(2,4-dinitrophenyl)glutathione [cytoplasm] + hydrogencarbonate [cytoplasm] <-> glycolithocholate [cytoplasm] + S-(2,4-dinitrophenyl)glutathione [extracellular space] + hydrogencarbonate [extracellular space]. Resistance-Nodulation-Cell Division (RND) TCDB:2.A.60.1.14, encoded by HGNC:10956.
- S-(2,4-dinitrophenyl)glutathione [cytoplasm] + bilirubin(2-) [extracellular space] + hydrogencarbonate [cytoplasm] <-> S-(2,4-dinitrophenyl)glutathione [extracellular space] + bilirubin(2-) [cytoplasm] + hydrogencarbonate [extracellular space]. Resistance-Nodulation-Cell Division (RND) TCDB:2.A.60.1.14, encoded by HGNC:10956.
- S-(2,4-dinitrophenyl)glutathione [cytoplasm] + mono(glucosyluronic acid)bilirubin(2-) [extracellular space] + hydrogencarbonate [cytoplasm] <-> S-(2,4-dinitrophenyl)glutathione [extracellular space] + mono(glucosyluronic acid)bilirubin(2-) [cytoplasm] + hydrogencarbonate [extracellular space]. Resistance-Nodulation-Cell Division (RND) TCDB:2.A.60.1.5, encoded by HGNC:10959.
- mono(glucosyluronic acid)bilirubin(2-) [extracellular space] <-> mono(glucosyluronic acid)bilirubin(2-) [cytoplasm]. Organic anion transporter 5 Utilized transport, encoded by HGNC:18057.
- bilirubin(2-) [extracellular space] + hydrogencarbonate [cytoplasm] <-> bilirubin(2-) [cytoplasm] + hydrogencarbonate [extracellular space]. bilirubin transport via bicarbonate countertransport, encoded by HGNC:10959.
- Cholate c [extracellular space] + hydrogencarbonate [cytoplasm] <-> Cholate c [cytoplasm] + hydrogencarbonate [extracellular space]. cholate transport via bicarbonate countertransport, encoded by HGNC:10956 or HGNC:10959.
- glycocholate [extracellular space] + hydrogencarbonate [cytoplasm] <-> glycocholate [cytoplasm] + hydrogencarbonate [extracellular space]. glycocholate transport via bicarbonate countertransport, encoded by HGNC:10956 or HGNC:10959 or HGNC:10961.
- glycocholate [extracellular space] <-> glycocholate [cytoplasm]. bile acid intracellular transport, no gene assigned.
- hydrogencarbonate [cytoplasm] + leukotriene C4(2-) [extracellular space] <-> hydrogencarbonate [extracellular space] + leukotriene C4(2-) [cytoplasm]. leukotriene C4 transport via bicarbonate countertransport, encoded by HGNC:10959 or HGNC:10961.
- glutathionate(1-) [cytoplasm] + hydrogencarbonate [cytoplasm] + leukotriene E4(1-) [extracellular space] <-> glutathionate(1-) [extracellular space] + hydrogencarbonate [extracellular space] + leukotriene E4(1-) [cytoplasm]. Resistance-Nodulation-Cell Division (RND) TCDB:2.A.60.1.5, encoded by HGNC:10959.
- acetylcholine [extracellular space] + glutathionate(1-) [cytoplasm] + hydrogencarbonate [cytoplasm] <-> acetylcholine [cytoplasm] + glutathionate(1-) [extracellular space] + hydrogencarbonate [extracellular space]. Resistance-Nodulation-Cell Division (RND) TCDB:2.A.60.1.14, encoded by HGNC:10956.
- acetylcholine [extracellular space] <-> acetylcholine [cytoplasm]. Major Facilitator(MFS) TCDB:2.A.1.19.1, encoded by HGNC:10963.
- arachidonate [extracellular space] + glutathionate(1-) [cytoplasm] + hydrogencarbonate [cytoplasm] <-> arachidonate [cytoplasm] + glutathionate(1-) [extracellular space] + hydrogencarbonate [extracellular space]. Resistance-Nodulation-Cell Division (RND) TCDB:2.A.60.1.2, encoded by HGNC:10955.
- arachidonate [extracellular space] <-> arachidonate [cytoplasm]. fatty acid transport via diffusion, encoded by HGNC:10999.
- glutathionate(1-) [cytoplasm] + hydrogencarbonate [cytoplasm] + leukotriene D4 [extracellular space] <-> glutathionate(1-) [extracellular space] + hydrogencarbonate [extracellular space] + leukotriene D4 [cytoplasm]. Resistance-Nodulation-Cell Division (RND) TCDB:2.A.60.1.2, encoded by HGNC:10955.
- 5-oxoprolinate [extracellular space] + 2 sodium(1+) [extracellular space] <-> 5-oxoprolinate [cytoplasm] + 2 sodium(1+) [cytoplasm]. Transport of 5-oxoprolinate, no gene assigned.
- sodium(1+) [extracellular space] + uridine [extracellular space] -> sodium(1+) [cytoplasm] + uridine [cytoplasm]. uridine transport in via sodium symport, encoded by HGNC:11001 or HGNC:11002 or HGNC:16484.
- H+ [extracellular space] + uridine [extracellular space] <-> H+ [cytoplasm] + uridine [cytoplasm]. uridine transport in via proton symport reversible, encoded by HGNC:16484.
- L-glutamate(1-) [extracellular space] + sodium(1+) [extracellular space] -> L-glutamate(1-) [cytoplasm] + sodium(1+) [cytoplasm]. Major Facilitator(MFS) TCDB:2.A.18.6.3, no gene assigned.
- glycolithocholate [extracellular space] + 2 sodium(1+) [extracellular space] -> glycolithocholate [cytoplasm] + 2 sodium(1+) [cytoplasm]. Glycoside-Pentoside-Hexuronide (GPH):Cation Symporter TCDB:2.A.28.1.1, encoded by HGNC:10905.
- chloride [extracellular space] + L-glutamate(1-) [extracellular space] + sodium(1+) [extracellular space] -> chloride [cytoplasm] + L-glutamate(1-) [cytoplasm] + sodium(1+) [cytoplasm]. glutamate transport by B0AT3, encoded by HGNC:26441 and HGNC:29437.
- chloride [extracellular space] + sodium(1+) [extracellular space] + L-serine [extracellular space] -> chloride [cytoplasm] + sodium(1+) [cytoplasm] + L-serine [cytoplasm]. serine transport by B0AT3, encoded by HGNC:26441 and HGNC:29437.
- L-serine [extracellular space] <-> L-serine [cytoplasm]. Major Facilitator(MFS) TCDB:2.A.1.44.1, encoded by HGNC:9225.
- L-proline [extracellular space] <-> L-proline [cytoplasm]. transport of proline via PAT4, encoded by HGNC:19660.
- 2 chloride [extracellular space] + oxalate(2-) [cytoplasm] -> 2 chloride [cytoplasm] + oxalate(2-) [extracellular space]. chloride transport via oxalate countertransport (2:1), encoded by HGNC:14472.
- L-threonine [extracellular space] <-> L-threonine [cytoplasm]. Major Facilitator(MFS) TCDB:2.A.1.44.1, encoded by HGNC:9225.
- (15Z)-tetracosenoate [extracellular space] <-> (15Z)-tetracosenoate [cytoplasm]. fatty acid transport via diffusion, no gene assigned.
- (R)-3-hydroxybutyrate [extracellular space] + H+ [extracellular space] <-> (R)-3-hydroxybutyrate [cytoplasm] + H+ [cytoplasm]. (R)-3-Hydroxybutanoate transport via H+ symport, no gene assigned.
- (S)-lactate [extracellular space] + all-trans-retinoate [cytoplasm] <-> (S)-lactate [cytoplasm] + all-trans-retinoate [extracellular space]. Major Facilitator(MFS) TCDB:2.A.1.13.1, no gene assigned.
- pyruvate [extracellular space] + all-trans-retinoate [cytoplasm] <-> pyruvate [cytoplasm] + all-trans-retinoate [extracellular space]. Major Facilitator(MFS) TCDB:2.A.1.13.1, no gene assigned.
- formate [extracellular space] + all-trans-retinoate [cytoplasm] <-> formate [cytoplasm] + all-trans-retinoate [extracellular space]. Major Facilitator(MFS) TCDB:2.A.1.13.1, no gene assigned.
- butyrate [extracellular space] + all-trans-retinoate [cytoplasm] <-> butyrate [cytoplasm] + all-trans-retinoate [extracellular space]. Major Facilitator(MFS) TCDB:2.A.1.13.1, no gene assigned.
- acetaldehyde [extracellular space] <-> acetaldehyde [cytoplasm]. acetaldehyde reversible transport, no gene assigned.
- 1-alkyl-sn-glycero-3-phosphocholine [extracellular space] <-> 1-alkyl-sn-glycero-3-phosphocholine [cytoplasm]. 1-alkyl 2-acylglycerol 3-phosphocholine transport, no gene assigned.
- L-arabinose [extracellular space] <-> L-arabinose [cytoplasm]. L-arabinoase extracellular transport, no gene assigned.
- beta-carotene [extracellular space] <-> beta-carotene [cytoplasm]. beta-carotene transport via diffusion, no gene assigned.
- L-cysteinylglycine [extracellular space] + 2 H+ [extracellular space] -> L-cysteinylglycine [cytoplasm] + 2 H+ [cytoplasm]. Cys-Gly transport in via proton symport, encoded by HGNC:10921.
- (7Z,10Z,13Z,16Z,19Z)-docosapentaenoic acid [extracellular space] <-> (7Z,10Z,13Z,16Z,19Z)-docosapentaenoic acid [cytoplasm]. fatty acid transport via diffusion, no gene assigned.
- CO2 [extracellular space] <-> CO2 [cytoplasm]. CO2 transporter via diffusion, no gene assigned.
- (4Z,7Z,10Z,13Z,16Z,19Z)-docosahexaenoate [extracellular space] <-> (4Z,7Z,10Z,13Z,16Z,19Z)-docosahexaenoate [cytoplasm]. fatty acid transport via diffusion, no gene assigned.
- diglyceride [extracellular space] <-> diglyceride [cytoplasm]. diacylglycerol transport, no gene assigned.
- (4Z,7Z,10Z,13Z,16Z)-docosa-4,7,10,13,16-pentaenoic acid [extracellular space] <-> (4Z,7Z,10Z,13Z,16Z)-docosa-4,7,10,13,16-pentaenoic acid [cytoplasm]. fatty acid transport via diffusion, no gene assigned.
- Digalactosylceramidesulfate [cytoplasm] <-> Digalactosylceramidesulfate [extracellular space]. digalsgalside hs transport, no gene assigned.
- 2-deoxy-D-ribose [extracellular space] <-> 2-deoxy-D-ribose [cytoplasm]. deoxyribose transport via diffusion, no gene assigned.
- icosatetraenoic acid [extracellular space] <-> icosatetraenoic acid [cytoplasm]. fatty acid transport via diffusion, no gene assigned.
- ethanol [extracellular space] <-> ethanol [cytoplasm]. ethanol reversible transport, no gene assigned.
- glycerate [cytoplasm] -> glycerate [extracellular space]. L-glycerate export, no gene assigned.
- hydrogen peroxide [extracellular space] <-> hydrogen peroxide [cytoplasm]. hydrogen peroxide transport via diffusion, no gene assigned.
- H2O [extracellular space] <-> H2O [cytoplasm]. H2O transport via diffusion, encoded by HGNC:633 or HGNC:634 or HGNC:637 or HGNC:638 or HGNC:642 or HGNC:7103.
- L-histidine [extracellular space] -> L-histidine [cytoplasm]. L-histidine transport via diffusion (extracellular to cytosol), encoded by HGNC:14679.
- keratan sulfate II (core 2-linked) [Golgi apparatus] -> keratan sulfate II (core 2-linked) [extracellular space]. keratan sulfate II (core2) transport, golgi to extracellular, no gene assigned.
- keratan sulfate II (core 4-linked) [Golgi apparatus] -> keratan sulfate II (core 4-linked) [extracellular space]. keratan sulfate II (core4) transport, golgi to extracellular, no gene assigned.
- keratan sulfate I [Golgi apparatus] -> keratan sulfate I [extracellular space]. keratan sulfate I transport, golgi to extracellular, no gene assigned.
- alpha-linolenate [extracellular space] <-> alpha-linolenate [cytoplasm]. fatty acid transport via diffusion, encoded by HGNC:10999.
- monoglyceride [extracellular space] <-> monoglyceride [cytoplasm]. monoacylglycerol 2 transport, no gene assigned.
- maltose [extracellular space] <-> maltose [cytoplasm]. maltose transport (uniport), encoded by HGNC:11007.
- H+ [extracellular space] + ammonium [cytoplasm] <-> H+ [cytoplasm] + ammonium [extracellular space]. ammonia transport via proton antiport, encoded by HGNC:10006 or HGNC:14572.
- superoxide [cytoplasm] <-> superoxide [extracellular space]. superoxide anion transport via diffusion (extracellular), no gene assigned.
- dioxygen [extracellular space] <-> dioxygen [cytoplasm]. o2 transport (diffusion), no gene assigned.
- oleate [extracellular space] <-> oleate [cytoplasm]. fatty acid transport via diffusion, encoded by HGNC:10999.
- 2-acetyl-1-alkyl-sn-glycero-3-phosphocholine [extracellular space] <-> 2-acetyl-1-alkyl-sn-glycero-3-phosphocholine [cytoplasm]. 1-alkyl 2-acteylglycerol 3-phosphocholine transport, no gene assigned.
- phosphatidylethanolamine [extracellular space] <-> phosphatidylethanolamine [cytoplasm]. phosphatidylethanolamine transport, no gene assigned.
- phosphatidyl-L-serine(1-) [extracellular space] <-> phosphatidyl-L-serine(1-) [cytoplasm]. phosphatidylserine transport, no gene assigned.
- D-ribose [extracellular space] <-> D-ribose [cytoplasm]. ribose transport via diffusion, no gene assigned.
- PA6 [Golgi apparatus] -> PA6 [extracellular space]. s2l2fn2m2masn transport, Golgi to extracellular, no gene assigned.
- sphinganine 1-phosphate(1-) [cytoplasm] <-> sphinganine 1-phosphate(1-) [extracellular space]. sph1p transport, no gene assigned.
- sphingosine 1-phosphate(1-) [cytoplasm] <-> sphingosine 1-phosphate(1-) [extracellular space]. sphingosine-1-phosphate transport, no gene assigned.
- all-cis-octadeca-6,9,12,15-tetraenoic acid [extracellular space] <-> all-cis-octadeca-6,9,12,15-tetraenoic acid [cytoplasm]. fatty acid transport via diffusion, no gene assigned.
- all-cis-5,8,11,14,17-icosapentaenoate [extracellular space] <-> all-cis-5,8,11,14,17-icosapentaenoate [cytoplasm]. fatty acid transport via diffusion, no gene assigned.
- 16-hydroxypalmitate [extracellular space] <-> 16-hydroxypalmitate [cytoplasm]. xenobiotic transport, no gene assigned.
- FAD [extracellular space] <-> FAD [cytoplasm]. Facilitated diffusion, no gene assigned.
- UTP(4-) [cytoplasm] <-> UTP(4-) [extracellular space]. Facilitated diffusion, no gene assigned.
- beta-alanine [cytoplasm] <-> beta-alanine [extracellular space]. Amino acid transporter ATB0+ Facilitated diffusion, no gene assigned.
- hydrosulfide [cytoplasm] <-> hydrosulfide [extracellular space]. Free diffusion, no gene assigned.
- riboflavin [extracellular space] <-> riboflavin [cytoplasm]. Postulated transport reaction, no gene assigned.
- ATP(4-) [cytoplasm] <-> ATP(4-) [extracellular space]. ATP Exporter (ATP-E) TCDB:9.A.6.1.1, no gene assigned.
- ATP(4-) [cytoplasm] + H2O [cytoplasm] + palmitoleate [cytoplasm] -> ADP(3-) [cytoplasm] + H+ [cytoplasm] + palmitoleate [extracellular space] + phosphate [cytoplasm]. ATP-binding Cassette (ABC) TCDB:3.A.1.211.1, encoded by HGNC:29.
- L-asparagine [extracellular space] <-> L-asparagine [cytoplasm]. Major Facilitator(MFS) TCDB:2.A.1.44.1, encoded by HGNC:9225.
- D-alanyl-D-alanine [extracellular space] + H+ [extracellular space] -> D-alanyl-D-alanine [cytoplasm] + H+ [cytoplasm]. transport of Alanylalanine by the apical PEPT1 amino acid transporters across the brush border cells of the enterocytes of the intestine and renal cells, encoded by HGNC:10920.
- glycylglycine [extracellular space] -> glycylglycine [cytoplasm]. transport of Glycyl-glycine by the apical PEPT1 amino acid transporters across the brush border cells of the enterocytes of the intestine and renal cells, encoded by HGNC:10920.
- Gly-Pro [extracellular space] + H+ [extracellular space] -> Gly-Pro [cytoplasm] + H+ [cytoplasm]. transport of Glycylproline by the apical PEPT1 amino acid transporters across the brush border cells of the enterocytes of the intestine and renal cells, encoded by HGNC:10920.
- ATP(4-) [cytoplasm] + coenzyme A(4-) [cytoplasm] + linoleate [extracellular space] -> AMP(2-) [cytoplasm] + linoleoyl-CoA [cytoplasm] + diphosphate(3-) [cytoplasm]. uptake of linoleic acid by the enterocytes, no gene assigned.
- 5-methyltetrahydrofolate(2-) [cytoplasm] -> 5-methyltetrahydrofolate(2-) [extracellular space]. transport of THF into the protal blood, no gene assigned.
- iron(2+) [extracellular space] + H+ [extracellular space] -> iron(2+) [cytoplasm] + H+ [cytoplasm]. uptake of food iron by DMT1 transporter, encoded by HGNC:10908.
- fatty acid anion [extracellular space] + ATP(4-) [cytoplasm] + coenzyme A(4-) [cytoplasm] + 4 H+ [cytoplasm] -> fatty acyl-CoA [cytoplasm] + AMP(2-) [cytoplasm] + diphosphate(3-) [cytoplasm]. uptake of Rtotal by enterocytes, no gene assigned.
- S-sulfo-L-cysteine [cytoplasm] <-> S-sulfo-L-cysteine [extracellular space]. Exit of sulfocysteine into extra-cellular space, no gene assigned.
- 4-methyl-2-oxopentanoate [extracellular space] <-> 4-methyl-2-oxopentanoate [cytoplasm]. Transport of 4-methyl-2-oxopentanoate, no gene assigned.
- 5-amino-1-(5-phospho-D-ribosyl)imidazole-4-carboxamide(2-) [extracellular space] <-> 5-amino-1-(5-phospho-D-ribosyl)imidazole-4-carboxamide(2-) [cytoplasm]. Transport of 5-amino-1-(5-phospho-D-ribosyl)imidazole-4-carboxamide(2-), no gene assigned.
- cis-aconitate(3-) [extracellular space] <-> cis-aconitate(3-) [cytoplasm]. cis-aconitate transport, no gene assigned.
- adenosine [extracellular space] + H+ [extracellular space] <-> adenosine [cytoplasm] + H+ [cytoplasm]. adenosine transport CNT3, encoded by HGNC:16484 or HGNC:23097.
- arachidonate [extracellular space] + ATP(4-) [cytoplasm] + coenzyme A(4-) [cytoplasm] -> AMP(2-) [cytoplasm] + arachidonoyl-CoA(4-) [cytoplasm] + diphosphate(3-) [cytoplasm]. arachidonate (n-C18:1) transport by FATP, encoded by HGNC:10995 or HGNC:10998.
- glycerol [extracellular space] + H2O [extracellular space] <-> glycerol [cytoplasm] + H2O [cytoplasm]. water and glycerol transport by AQP, encoded by HGNC:16029 or HGNC:636 or HGNC:640 or HGNC:643.
- H+ [extracellular space] + thymidine [extracellular space] <-> H+ [cytoplasm] + thymidine [cytoplasm]. thymidine transport in via proton symport reversible, encoded by HGNC:16484.

Subsystem: Transport, extracellular